Pathway: Metabolic pathways - Mycobacterium paragordonae (part 9 of 9)
KEGG pathway mpag01100
Organism: Mycobacterium paragordonae (Prokaryotes > Bacteria > Actinomycetota > Mycobacterium)
The steps and any description are KEGG's general ones. This genome's genes are matched to them by orthology.

[Further reactions]
- Butanal <=> Butanoyl-CoA. Butanal + CoA + NAD+ <=> Butanoyl-CoA + NADH + H+ (R01172, EC 1.2.1.10). Catalysed by acetaldehyde dehydrogenase / alcohol dehydrogenase: C0J29_03330; acetaldehyde dehydrogenase: C0J29_01130, C0J29_27550, C0J29_30940.
- O-Acetyl-L-homoserine <=> L-Homocysteine. O-Acetyl-L-homoserine + Hydrogen sulfide <=> L-Homocysteine + Acetate (R01287, EC 2.5.1.49). Catalysed by O-acetylhomoserine (thiol)-lyase: C0J29_06620.
- Cob(I)alamin <=> Cobamide coenzyme. ATP + Cob(I)alamin <=> Triphosphate + Cobamide coenzyme (R01492, EC 2.5.1.17). Catalysed by cob(I)alamin adenosyltransferase: C0J29_22415; cob(I)alamin adenosyltransferase: cobO.
- Pyridoxal <=> Pyridoxine. Pyridoxine + NADP+ <=> Pyridoxal + NADPH + H+ (R01708, EC 1.1.1.65). Catalysed by pyridoxine 4-dehydrogenase: C0J29_08300, C0J29_11995.
- Pyridoxal <=> Pyridoxamine. Pyridoxamine + H2O + Oxygen <=> Pyridoxal + Ammonia + Hydrogen peroxide (R01710, EC 1.4.3.5). Catalysed by pyridoxamine 5'-phosphate oxidase: pdxH.
- Pyridoxal <=> Pyridoxine. Pyridoxine + Oxygen <=> Pyridoxal + Hydrogen peroxide (R01711, EC 1.4.3.5). Catalysed by pyridoxamine 5'-phosphate oxidase: pdxH.
- (R)-S-Lactoylglutathione <=> (R)-Lactate. (R)-S-Lactoylglutathione + H2O <=> Glutathione + (R)-Lactate (R01736, EC 3.1.2.6). Catalysed by hydroxyacylglutathione hydrolase: C0J29_12205, C0J29_16670.
- O-Acetyl-L-homoserine <=> L-Homoserine. Acetyl-CoA + L-Homoserine <=> CoA + O-Acetyl-L-homoserine (R01776, EC 2.3.1.31). Catalysed by homoserine O-acetyltransferase/O-succinyltransferase: C0J29_06615.
- D-Glucosamine <=> D-Glucosaminide. D-Glucosamine + D-Glucosaminide <=> D-Glucosaminide + H2O (R01966, EC 3.2.1.165). Catalysed by exo-1,4-beta-D-glucosaminidase: C0J29_19915.
- O-Acetyl-L-homoserine <=> L-Homocysteine. O-Acetyl-L-homoserine + Thiosulfate + Thioredoxin + H+ <=> L-Homocysteine + Sulfite + Thioredoxin disulfide + Acetate (R02026). Catalysed by cystathionine gamma-synthase: C0J29_24180; O-acetylhomoserine (thiol)-lyase: C0J29_06620.
- Imidazole-4-acetaldehyde <=> Imidazole-4-acetate. Imidazole-4-acetaldehyde + NAD+ + H2O <=> Imidazole-4-acetate + NADH + H+ (R04065, EC 1.2.1.3). Catalysed by aldehyde dehydrogenase (NAD+): C0J29_02040, C0J29_02670, C0J29_15825, C0J29_21625, C0J29_23295, C0J29_23670, C0J29_25900, C0J29_26950, C0J29_30765.
- N-Methylhistamine <=> Methylimidazole acetaldehyde. N-Methylhistamine + H2O + Oxygen <=> Methylimidazole acetaldehyde + Ammonia + Hydrogen peroxide (R04674, EC 1.4.3.4). Catalysed by monoamine oxidase: C0J29_07965, C0J29_08060, C0J29_23775.
- Nicotinamide-beta-riboside <=> Nicotinamide. Nicotinamide-beta-riboside + Orthophosphate <=> Nicotinamide + alpha-D-Ribose 1-phosphate (R02294, EC 2.4.2.1). Catalysed by purine-nucleoside phosphorylase: C0J29_06835.
- Nicotinamide D-ribonucleotide <=> NAD+. NAD+ + H2O <=> AMP + Nicotinamide D-ribonucleotide (R00103, EC 3.6.1.22, 3.6.1.9). Catalysed by NAD+ diphosphatase: C0J29_07605; nucleoside triphosphate diphosphatase: C0J29_24570.
- Nicotinamide D-ribonucleotide <=> NAD+. ATP + Nicotinamide D-ribonucleotide <=> Diphosphate + NAD+ (R00137, EC 2.7.7.18). Catalysed by nicotinate-nucleotide adenylyltransferase: C0J29_20905.
- Nicotinamide D-ribonucleotide <=> Nicotinamide. Nicotinamide D-ribonucleotide + Diphosphate <=> Nicotinamide + 5-Phospho-alpha-D-ribose 1-diphosphate (R01271, EC 2.4.2.12). Catalysed by nicotinamide phosphoribosyltransferase: C0J29_12325.
- Deoxycytidine <=> Deoxyuridine. Deoxycytidine + H2O <=> Deoxyuridine + Ammonia (R02485, EC 3.5.4.5). Catalysed by cytidine deaminase: C0J29_06775.
- Deoxyuridine <=> Uracil. Deoxyuridine + Orthophosphate <=> Uracil + 2-Deoxy-D-ribose 1-phosphate (R02484, EC 2.4.2.4, 2.4.2.1). Catalysed by thymidine phosphorylase: C0J29_06780; purine-nucleoside phosphorylase: C0J29_06835.
- (R)-S-Lactoylglutathione <=> Methylglyoxal. (R)-S-Lactoylglutathione <=> Glutathione + Methylglyoxal (R02530, EC 4.4.1.5). Catalysed by lactoylglutathione lyase: C0J29_18895, C0J29_21975.
- beta-D-Fructose 6-phosphate <=> alpha-D-Glucose 6-phosphate. alpha-D-Glucose 6-phosphate <=> beta-D-Fructose 6-phosphate (R02740, EC 5.3.1.9). Catalysed by glucose-6-phosphate isomerase: C0J29_25120.
- 2-Deoxy-D-ribose 5-phosphate <=> D-Glyceraldehyde 3-phosphate. 2-Deoxy-D-ribose 5-phosphate <=> D-Glyceraldehyde 3-phosphate + Acetaldehyde (R01066, EC 4.1.2.4). Catalysed by deoxyribose-phosphate aldolase: C0J29_04420.
- 2-Deoxy-D-ribose 5-phosphate <=> Deoxyribose. 2-Deoxy-D-ribose 5-phosphate + ADP <=> Deoxyribose + ATP (R02750, EC 2.7.1.15). Catalysed by ribokinase: C0J29_20945.
- 3-Oxoacyl-[acyl-carrier protein] <=> (3R)-3-Hydroxyacyl-[acyl-carrier protein]. (3R)-3-Hydroxyacyl-[acyl-carrier protein] + NADP+ <=> 3-Oxoacyl-[acyl-carrier protein] + NADPH + H+ (R02767, EC 1.1.1.100). Catalysed by 3-oxoacyl-[acyl-carrier protein] reductase: C0J29_00585, C0J29_01350, C0J29_01740, C0J29_02850, C0J29_15130, C0J29_17355, C0J29_22210, C0J29_26140, C0J29_27700, C0J29_29190, C0J29_31120.
- UDP-N-acetylmuramoyl-L-alanine <=> UDP-N-acetylmuramoyl-L-alanyl-D-glutamate. ATP + UDP-N-acetylmuramoyl-L-alanine + D-Glutamate <=> ADP + Orthophosphate + UDP-N-acetylmuramoyl-L-alanyl-D-glutamate (R02783, EC 6.3.2.9). Catalysed by UDP-N-acetylmuramoylalanine--D-glutamate ligase: C0J29_18035.
- UDP-N-acetylmuramoyl-L-alanyl-gamma-D-glutamyl-L-lysine <=> UDPMurNAc(oyl-L-Ala-D-gamma-Glu-L-Lys-D-Ala-D-Ala). ATP + UDP-N-acetylmuramoyl-L-alanyl-gamma-D-glutamyl-L-lysine + D-Alanyl-D-alanine <=> ADP + Orthophosphate + UDPMurNAc(oyl-L-Ala-D-gamma-Glu-L-Lys-D-Ala-D-Ala) (R04573, EC 6.3.2.10). Catalysed by UDP-N-acetylmuramoyl-tripeptide--D-alanyl-D-alanine ligase: C0J29_18045.
- UDPMurNAc(oyl-L-Ala-D-gamma-Glu-L-Lys-D-Ala-D-Ala) <=> MurAc(oyl-L-Ala-D-gamma-Glu-L-Lys-D-Ala-D-Ala)-diphospho-undecaprenol. UDPMurNAc(oyl-L-Ala-D-gamma-Glu-L-Lys-D-Ala-D-Ala) + di-trans,poly-cis-Undecaprenyl phosphate <=> UMP + MurAc(oyl-L-Ala-D-gamma-Glu-L-Lys-D-Ala-D-Ala)-diphospho-undecaprenol (R05629, EC 2.7.8.13). Catalysed by phospho-N-acetylmuramoyl-pentapeptide-transferase: C0J29_18040.
- MurAc(oyl-L-Ala-D-gamma-Glu-L-Lys-D-Ala-D-Ala)-diphospho-undecaprenol <=> Undecaprenyl-diphospho-N-acetylmuramoyl-(N-acetylglucosamine)-L-alanyl-gamma-D-glutamyl-L-lysyl-D-alanyl-D-alanine. MurAc(oyl-L-Ala-D-gamma-Glu-L-Lys-D-Ala-D-Ala)-diphospho-undecaprenol + UDP-N-acetyl-alpha-D-glucosamine <=> Undecaprenyl-diphospho-N-acetylmuramoyl-(N-acetylglucosamine)-L-alanyl-gamma-D-glutamyl-L-lysyl-D-alanyl-D-alanine + UDP (R05662, EC 2.4.1.227). Catalysed by UDP-N-acetylglucosamine--N-acetylmuramyl-(pentapeptide) pyrophosphoryl-undecaprenol N-acetylglucosamine transferase: murG.
- Undecaprenyl-diphospho-N-acetylmuramoyl-(N-acetylglucosamine)-L-alanyl-gamma-D-glutamyl-L-lysyl-D-alanyl-D-alanine <=> Undecaprenyl-diphospho-N-acetylmuramoyl-(N-acetylglucosamine)-L-alanyl-D-isoglutaminyl-L-lysyl-D-alanyl-D-alanine. ATP + Undecaprenyl-diphospho-N-acetylmuramoyl-(N-acetylglucosamine)-L-alanyl-gamma-D-glutamyl-L-lysyl-D-alanyl-D-alanine + Ammonia <=> ADP + Orthophosphate + Undecaprenyl-diphospho-N-acetylmuramoyl-(N-acetylglucosamine)-L-alanyl-D-isoglutaminyl-L-lysyl-D-alanyl-D-alanine (R05030, EC 6.3.5.13). Catalysed by lipid II isoglutaminyl synthase (glutamine-hydrolysing): C0J29_28890; lipid II isoglutaminyl synthase (glutamine-hydrolysing): C0J29_28885.
- XTP <=> Xanthosine 5'-phosphate. XTP + H2O <=> Xanthosine 5'-phosphate + Diphosphate (R02720, EC 3.6.1.66). Catalysed by XTP/dITP diphosphohydrolase: rdgB.
- 5-Hydroxyindoleacetaldehyde <=> Serotonin. Serotonin + H2O + Oxygen <=> 5-Hydroxyindoleacetaldehyde + Ammonia + Hydrogen peroxide (R02908, EC 1.4.3.4). Catalysed by monoamine oxidase: C0J29_07965, C0J29_08060, C0J29_23775.
- Pantetheine <=> Pantetheine 4'-phosphate. ATP + Pantetheine <=> ADP + Pantetheine 4'-phosphate (R02971, EC 2.7.1.33). Catalysed by type I pantothenate kinase: C0J29_24095; type III pantothenate kinase: C0J29_28045.
- UDP-N-acetylmuramoyl-L-alanine <=> UDP-N-acetylmuramate. ATP + UDP-N-acetylmuramate + L-Alanine <=> ADP + Orthophosphate + UDP-N-acetylmuramoyl-L-alanine (R03193, EC 6.3.2.8). Catalysed by UDP-N-acetylmuramate--alanine ligase: C0J29_18020.
- O-Acetyl-L-homoserine <=> L-Cystathionine. O-Acetyl-L-homoserine + L-Cysteine <=> L-Cystathionine + Acetate (R03217, EC 2.5.1.48). Catalysed by cystathionine gamma-synthase: C0J29_24180.
- 4-Trimethylammoniobutanal <=> 4-Trimethylammoniobutanoate. 4-Trimethylammoniobutanal + NAD+ + H2O <=> 4-Trimethylammoniobutanoate + NADH + H+ (R03283, EC 1.2.1.3). Catalysed by aldehyde dehydrogenase (NAD+): C0J29_02040, C0J29_02670, C0J29_15825, C0J29_21625, C0J29_23295, C0J29_23670, C0J29_25900, C0J29_26950, C0J29_30765.
- 2-Carboxy-2,5-dihydro-5-oxofuran-2-acetate <=> 3-Carboxy-cis,cis-muconate (R03307, EC 5.5.1.2). Catalysed by 3-carboxy-cis,cis-muconate cycloisomerase: C0J29_11955.
- 3-Carboxy-cis,cis-muconate <=> 3,4-Dihydroxybenzoate. 3,4-Dihydroxybenzoate + Oxygen <=> 3-Carboxy-cis,cis-muconate (R01631, EC 1.13.11.3). Catalysed by protocatechuate 3,4-dioxygenase, alpha subunit: pcaG (C0J29_11950); protocatechuate 3,4-dioxygenase, beta subunit: pcaH (C0J29_11945).
- 3-(2,3-Dihydroxyphenyl)propanoate <=> 2-Hydroxy-6-oxonona-2,4-diene-1,9-dioate. 3-(2,3-Dihydroxyphenyl)propanoate + Oxygen <=> 2-Hydroxy-6-oxonona-2,4-diene-1,9-dioate (R04376, EC 1.13.11.16). Catalysed by 2,3-dihydroxyphenylpropionate 1,2-dioxygenase: mhpB.
- 2-Carboxy-2,5-dihydro-5-oxofuran-2-acetate <=> 2-Oxo-2,3-dihydrofuran-5-acetate. 2-Carboxy-2,5-dihydro-5-oxofuran-2-acetate <=> 2-Oxo-2,3-dihydrofuran-5-acetate + CO2 (R03470, EC 4.1.1.44). Catalysed by 4-carboxymuconolactone decarboxylase: C0J29_08755, C0J29_25960, C0J29_26935.
- Cyanate <=> Carbamate. Cyanate + H+ + HCO3- <=> CO2 + Carbamate (R03546, EC 4.2.1.104). Catalysed by cyanate lyase: cynS (C0J29_05255).
- Carbamate <=> Carbamoyl phosphate. ATP + Carbamate <=> ADP + Carbamoyl phosphate (R01395, EC 6.3.5.5). Catalysed by carbamoyl-phosphate synthase large subunit: carB; carbamoyl-phosphate synthase small subunit: C0J29_12510.
- D-Allose 6-phosphate <=> D-Allulose 6-phosphate (R09030, EC 5.3.1.6). Catalysed by ribose 5-phosphate isomerase B: C0J29_21105.
- L-Selenocysteine <=> L-Alanine + Hydrogen selenide. L-Selenocysteine + Reduced acceptor <=> Hydrogen selenide + L-Alanine + Acceptor (R03599, EC 4.4.1.16). Catalysed by cysteine desulfurase / selenocysteine lyase: C0J29_12875, C0J29_20345.
- Hydrogen selenide <=> Selenophosphoric acid. ATP + Hydrogen selenide + H2O <=> AMP + Selenophosphoric acid + Orthophosphate (R03595, EC 2.7.9.3). Catalysed by selenide, water dikinase: selD (C0J29_01085).
- Selenophosphoric acid <=> L-Selenocysteinyl-tRNA(Sec). L-Seryl-tRNA(Sec) + Selenophosphoric acid <=> L-Selenocysteinyl-tRNA(Sec) + Orthophosphate (R08219, EC 2.9.1.1). Catalysed by L-seryl-tRNA(Ser) seleniumtransferase: C0J29_01095.
- Aminoacetone <=> Methylglyoxal. Aminoacetone + H2O + Oxygen <=> Methylglyoxal + Ammonia + Hydrogen peroxide (R02529, EC 1.4.3.4). Catalysed by monoamine oxidase: C0J29_07965, C0J29_08060, C0J29_23775.
- Phylloquinone <=> Phylloquinol. Phylloquinone + NADH + H+ <=> Phylloquinol + NAD+ (R03816, EC 1.6.5.2). Catalysed by NAD(P)H dehydrogenase (quinone): C0J29_10015.
- Glutaminyl-tRNA <=> L-Glutamyl-tRNA(Gln). Glutaminyl-tRNA + L-Glutamate + Orthophosphate + ADP <=> L-Glutamyl-tRNA(Gln) + L-Glutamine + ATP + H2O (R03905, EC 6.3.5.7). Catalysed by aspartyl-tRNA(Asn)/glutamyl-tRNA(Gln) amidotransferase subunit A: C0J29_09950; aspartyl-tRNA(Asn)/glutamyl-tRNA(Gln) amidotransferase subunit B: C0J29_09965; aspartyl-tRNA(Asn)/glutamyl-tRNA(Gln) amidotransferase subunit C: C0J29_09945.
- 3-Hydroxyisovaleryl-CoA <=> 3-Methylcrotonyl-CoA. 3-Hydroxyisovaleryl-CoA <=> 3-Methylcrotonyl-CoA + H2O (R04137, EC 4.2.1.17). Catalysed by enoyl-CoA hydratase: C0J29_00630, C0J29_00895, C0J29_01200, C0J29_02625, C0J29_02660, C0J29_04310, C0J29_05265, C0J29_05475, C0J29_05485, C0J29_07960, C0J29_09620, C0J29_10970, C0J29_11610, C0J29_12920, C0J29_15100, C0J29_15215, C0J29_15235, C0J29_16385, C0J29_22145, C0J29_23595, C0J29_24220, C0J29_24225, C0J29_25005, C0J29_25410, C0J29_26020, C0J29_26150, C0J29_26345, C0J29_27235, C0J29_27445, C0J29_27630, C0J29_29420; 3-hydroxyacyl-CoA dehydrogenase / enoyl-CoA hydratase / 3-hydroxybutyryl-CoA epimerase: C0J29_25705.
- (2S,3S)-3-Hydroxy-2-methylbutanoyl-CoA <=> 2-Methylacetoacetyl-CoA. (2S,3S)-3-Hydroxy-2-methylbutanoyl-CoA + NAD+ <=> 2-Methylacetoacetyl-CoA + NADH + H+ (R04203, EC 1.1.1.35). Catalysed by 3-hydroxyacyl-CoA dehydrogenase / enoyl-CoA hydratase / 3-hydroxybutyryl-CoA epimerase: C0J29_25705.
- (2S,3S)-3-Hydroxy-2-methylbutanoyl-CoA <=> 2-Methylbut-2-enoyl-CoA. (2S,3S)-3-Hydroxy-2-methylbutanoyl-CoA <=> 2-Methylbut-2-enoyl-CoA + H2O (R04204, EC 4.2.1.17). Catalysed by enoyl-CoA hydratase: C0J29_00630, C0J29_00895, C0J29_01200, C0J29_02625, C0J29_02660, C0J29_04310, C0J29_05265, C0J29_05475, C0J29_05485, C0J29_07960, C0J29_09620, C0J29_10970, C0J29_11610, C0J29_12920, C0J29_15100, C0J29_15215, C0J29_15235, C0J29_16385, C0J29_22145, C0J29_23595, C0J29_24220, C0J29_24225, C0J29_25005, C0J29_25410, C0J29_26020, C0J29_26150, C0J29_26345, C0J29_27235, C0J29_27445, C0J29_27630, C0J29_29420; 3-hydroxyacyl-CoA dehydrogenase / enoyl-CoA hydratase / 3-hydroxybutyryl-CoA epimerase: C0J29_25705.
- 2-Methylbut-2-enoyl-CoA <=> (S)-2-Methylbutanoyl-CoA. (S)-2-Methylbutanoyl-CoA + Acceptor <=> 2-Methylbut-2-enoyl-CoA + Reduced acceptor (R03172, EC 1.3.8.5, 1.3.8.7). Catalysed by acyl-CoA dehydrogenase: C0J29_00225, C0J29_00940, C0J29_01115, C0J29_01880, C0J29_02105, C0J29_02735, C0J29_08245, C0J29_08315, C0J29_18570, C0J29_19325, C0J29_24985, C0J29_26015, C0J29_26070, C0J29_29320, C0J29_30905, C0J29_31125; short-chain 2-methylacyl-CoA dehydrogenase: C0J29_21330.
- 4-Hydroxyphenylethanol <=> 4-Hydroxyphenylacetaldehyde. 4-Hydroxyphenylethanol + NAD+ <=> 4-Hydroxyphenylacetaldehyde + NADH + H+ (R04304, EC 1.1.1.90). Catalysed by aryl-alcohol dehydrogenase: C0J29_30790.
- 3-(3-Hydroxyphenyl)propanoic acid <=> 3-(2,3-Dihydroxyphenyl)propanoate. 3-(3-Hydroxyphenyl)propanoic acid + Oxygen + NADH + H+ <=> 3-(2,3-Dihydroxyphenyl)propanoate + H2O + NAD+ (R06786, EC 1.14.13.127). Catalysed by 3-(3-hydroxy-phenyl)propionate hydroxylase: C0J29_01140, C0J29_17100, C0J29_26275.
- Phenylpropanoate <=> cis-3-(Carboxy-ethyl)-3,5-cyclo-hexadiene-1,2-diol. Phenylpropanoate + Oxygen + NADH + H+ <=> cis-3-(Carboxy-ethyl)-3,5-cyclo-hexadiene-1,2-diol + NAD+ (R06782, EC 1.14.12.19). Catalysed by 3-phenylpropionate/trans-cinnamate dioxygenase ferredoxin reductase component: C0J29_15840, C0J29_17900.
- 5-Hydroxyindoleacetaldehyde <=> 5-Hydroxyindoleacetate. 5-Hydroxyindoleacetaldehyde + NAD+ + H2O <=> 5-Hydroxyindoleacetate + H+ + NADH (R04903, EC 1.2.1.3). Catalysed by aldehyde dehydrogenase (NAD+): C0J29_02040, C0J29_02670, C0J29_15825, C0J29_21625, C0J29_23295, C0J29_23670, C0J29_25900, C0J29_26950, C0J29_30765.
- 5-Hydroxykynurenamine <=> 4,6-Dihydroxyquinoline. 5-Hydroxykynurenamine + H2O + Oxygen <=> 4,6-Dihydroxyquinoline + Ammonia + Hydrogen peroxide + H2O (R04908, EC 1.4.3.4). Catalysed by monoamine oxidase: C0J29_07965, C0J29_08060, C0J29_23775.
- L-Selenocysteine <=> L-Selenocystathionine. O-Phosphorylhomoserine + L-Selenocysteine <=> L-Selenocystathionine + Orthophosphate (R04944, EC 2.5.1.48). Catalysed by cystathionine gamma-synthase: C0J29_24180.
- L-Selenocystathionine <=> Selenohomocysteine. L-Selenocystathionine + H2O <=> Selenohomocysteine + Ammonia + Pyruvate (R04941, EC 4.4.1.13). Catalysed by cysteine-S-conjugate beta-lyase: C0J29_19080.
- Selenohomocysteine <=> L-Selenomethionine. Selenohomocysteine + 5-Methyltetrahydropteroyltri-L-glutamate <=> L-Selenomethionine + Tetrahydropteroyltri-L-glutamate (R09365, EC 2.1.1.13, 2.1.1.14). Catalysed by 5-methyltetrahydrofolate--homocysteine methyltransferase: C0J29_17630; 5-methyltetrahydropteroyltriglutamate--homocysteine methyltransferase: C0J29_23730.
- L-Selenomethionine <=> Selenomethionyl-tRNA(Met). ATP + L-Selenomethionine + tRNA(Met) <=> AMP + Diphosphate + Selenomethionyl-tRNA(Met) (R04773, EC 6.1.1.10). Catalysed by methionyl-tRNA synthetase: C0J29_24690.
- L-Selenocysteine <=> L-Selenocystathionine. O-Succinyl-L-homoserine + L-Selenocysteine <=> L-Selenocystathionine + Succinate (R04946, EC 2.5.1.48). Catalysed by cystathionine gamma-synthase: C0J29_24180.
- trans-3-Chloroacrylic acid <=> trans-3-Chloroallyl aldehyde. trans-3-Chloroallyl aldehyde + H2O <=> trans-3-Chloroacrylic acid + 2 H+ (R05237, EC 1.2.1.3). Catalysed by aldehyde dehydrogenase (NAD+): C0J29_02040, C0J29_02670, C0J29_15825, C0J29_21625, C0J29_23295, C0J29_23670, C0J29_25900, C0J29_26950, C0J29_30765.
- trans-3-Chloroallyl aldehyde <=> trans-3-Chloro-2-propene-1-ol. trans-3-Chloro-2-propene-1-ol + NAD+ <=> trans-3-Chloroallyl aldehyde + NADH + H+ (R05233, EC 1.1.1.1). Catalysed by alcohol dehydrogenase: C0J29_17950; S-(hydroxymethyl)glutathione dehydrogenase / alcohol dehydrogenase: C0J29_26985; acetaldehyde dehydrogenase / alcohol dehydrogenase: C0J29_03330; alcohol dehydrogenase, propanol-preferring: C0J29_13370, C0J29_15760.
- trans-3-Chloro-2-propene-1-ol <=> trans-1,3-Dichloropropene. trans-1,3-Dichloropropene + H2O <=> trans-3-Chloro-2-propene-1-ol + Hydrochloric acid (R05367, EC 3.8.1.5). Catalysed by haloalkane dehalogenase: C0J29_15610, C0J29_16595, C0J29_19105.
- cis-3-Chloroacrylic acid <=> cis-3-Chloroallyl aldehyde. cis-3-Chloroallyl aldehyde + H2O <=> cis-3-Chloroacrylic acid + 2 H+ (R05238, EC 1.2.1.3). Catalysed by aldehyde dehydrogenase (NAD+): C0J29_02040, C0J29_02670, C0J29_15825, C0J29_21625, C0J29_23295, C0J29_23670, C0J29_25900, C0J29_26950, C0J29_30765.
- cis-3-Chloroallyl aldehyde <=> cis-3-Chloro-2-propene-1-ol. cis-3-Chloro-2-propene-1-ol + NAD+ <=> cis-3-Chloroallyl aldehyde + NADH + H+ (R05234, EC 1.1.1.1). Catalysed by alcohol dehydrogenase: C0J29_17950; S-(hydroxymethyl)glutathione dehydrogenase / alcohol dehydrogenase: C0J29_26985; acetaldehyde dehydrogenase / alcohol dehydrogenase: C0J29_03330; alcohol dehydrogenase, propanol-preferring: C0J29_13370, C0J29_15760.
- cis-3-Chloro-2-propene-1-ol <=> cis-1,3-Dichloropropene. cis-1,3-Dichloropropene + H2O <=> cis-3-Chloro-2-propene-1-ol + Hydrochloric acid (R05368, EC 3.8.1.5). Catalysed by haloalkane dehalogenase: C0J29_15610, C0J29_16595, C0J29_19105.
- Chloroacetic acid <=> Chloroacetaldehyde. Chloroacetaldehyde + NAD+ + H2O <=> Chloroacetic acid + NADH + H+ (R05286, EC 1.2.1.3). Catalysed by aldehyde dehydrogenase (NAD+): C0J29_02040, C0J29_02670, C0J29_15825, C0J29_21625, C0J29_23295, C0J29_23670, C0J29_25900, C0J29_26950, C0J29_30765.
- 2-Chloroethanol <=> 1,2-Dichloroethane. 1,2-Dichloroethane + H2O <=> 2-Chloroethanol + Hydrochloric acid (R05284, EC 3.8.1.5). Catalysed by haloalkane dehalogenase: C0J29_15610, C0J29_16595, C0J29_19105.
- Chloroacetic acid <=> Glycolate. Chloroacetic acid + H2O <=> Glycolate + Hydrochloric acid (R05287, EC 3.8.1.2). Catalysed by 2-haloacid dehalogenase: C0J29_18765, C0J29_26770.
- Adipyl-CoA <=> 5-Carboxy-2-pentenoyl-CoA. Adipyl-CoA + FAD <=> 5-Carboxy-2-pentenoyl-CoA + FADH2 (R06943, EC 1.3.99.-). Catalysed by acyl-CoA dehydrogenase: C0J29_22215.
- cis-2-Chloro-4-carboxymethylenebut-2-en-1,4-olide <=> 2-Chloromaleylacetate. cis-2-Chloro-4-carboxymethylenebut-2-en-1,4-olide + H2O <=> 2-Chloromaleylacetate (R05511, EC 3.1.1.45). Catalysed by carboxymethylenebutenolidase: C0J29_11170, C0J29_15970, C0J29_17320, C0J29_20530, C0J29_24315.
- Biuret <=> Urea-1-carboxylate. Biuret + H2O <=> Urea-1-carboxylate + Ammonia (R05563, EC 3.5.1.84). Catalysed by biuret amidohydrolase: C0J29_22025.
- Cobalt-precorrin 3 <=> Cobalt-precorrin 4. Cobalt-precorrin 3 + S-Adenosyl-L-methionine <=> Cobalt-precorrin 4 + S-Adenosyl-L-homocysteine (R05809, EC 2.1.1.131). Catalysed by precorrin-2 C20-methyltransferase / precorrin-3B C17-methyltransferase: C0J29_17410.
- 4'-Hydroxyacetophenone <=> 4-Hydroxyphenyl acetate. 4'-Hydroxyacetophenone + NADPH + H+ + Oxygen <=> 4-Hydroxyphenyl acetate + NADP+ + H2O (R06892, EC 1.14.13.84). Catalysed by 4-hydroxyacetophenone monooxygenase: C0J29_01040, C0J29_16070.
- 4-Fluoromuconolactone <=> 2-Maleylacetate. 4-Fluoromuconolactone + H2O <=> 2-Maleylacetate + Hydrofluoric acid (R08121, EC 3.1.1.45). Catalysed by carboxymethylenebutenolidase: C0J29_11170, C0J29_15970, C0J29_17320, C0J29_20530, C0J29_24315.
- Linamarin <=> Acetone cyanohydrin. Linamarin + H2O <=> Acetone cyanohydrin + beta-D-Glucose (R10040, EC 3.2.1.21). Catalysed by beta-glucosidase: C0J29_02370.
- (S)-2-Aminobutanoate <=> 2-Oxobutanoate. (S)-2-Aminobutanoate + 2-Oxoglutarate <=> 2-Oxobutanoate + L-Glutamate (R10991, EC 2.6.1.42). Catalysed by branched-chain amino acid aminotransferase: C0J29_18290.
- (S)-2-Aminobutanoate <=> gamma-L-Glutamyl-L-2-aminobutyrate. ATP + L-Glutamate + (S)-2-Aminobutanoate <=> ADP + Orthophosphate + gamma-L-Glutamyl-L-2-aminobutyrate (R10993, EC 6.3.2.2). Catalysed by glutamate---cysteine ligase: egtA.
- Triacylated phosphatidyl-myo-inositol tetramannoside <=> Triacylated phosphatidyl-myo-inositol pentamannoside. beta-D-Mannosylphosphodecaprenol + Triacylated phosphatidyl-myo-inositol tetramannoside <=> Decaprenol phosphate + Triacylated phosphatidyl-myo-inositol pentamannoside (R11997, EC 2.4.1.-). Catalysed by alpha-1,2-mannosyltransferase: pimE (C0J29_23510).
- Bilirubin <=> Biliverdin. Bilirubin + Oxidised coenzyme F420-(gamma-Glu)n <=> Biliverdin + Reduced coenzyme F420-(gamma-Glu)n (R12481, EC 1.3.98.-). Catalysed by F420H(2)-dependent biliverdin reductase: C0J29_17440.
- Daidzin <=> Daidzein. Daidzin + H2O <=> Daidzein + beta-D-Glucose (R13051, EC 3.2.1.21). Catalysed by beta-glucosidase: C0J29_02370.
- 1,3,4,6-Tetrachloro-1,4-cyclohexadiene + H2O <=> 2,4,5-Trichloro-2,5-cyclohexadiene-1-ol + Hydrochloric acid (R05369, EC 3.8.1.5). Catalysed by haloalkane dehalogenase: C0J29_15610, C0J29_16595, C0J29_19105.
- 2,4,5-Trichloro-2,5-cyclohexadiene-1-ol + H2O <=> 2,5-Dichloro-2,5-cyclohexadiene-1,4-diol + Hydrochloric acid (R05370, EC 3.8.1.5). Catalysed by haloalkane dehalogenase: C0J29_15610, C0J29_16595, C0J29_19105.

[Other genes on the map]
- C0J29_24150: steroid delta-isomerase [K01822; EC 5.3.3.1]
- C0J29_26995: steroid delta-isomerase [K01822; EC 5.3.3.1]
- C0J29_27485: ketosteroid isomerase [K01822; EC 5.3.3.1]
- C0J29_22465: F0F1 ATP synthase subunit A [K02108]
- C0J29_22450: F0F1 ATP synthase subunit B/delta [K02109]
- C0J29_22455: F0F1 ATP synthase subunit B [K02109]
- atpE (C0J29_22460): ATP synthase subunit C [K02110]
- atpA (C0J29_22445): F0F1 ATP synthase subunit alpha [K02111; EC 7.1.2.2, 7.2.2.1]
- atpD (C0J29_22435): F0F1 ATP synthase subunit beta [K02112; EC 7.1.2.2, 7.2.2.1]
- C0J29_22430: F0F1 ATP synthase subunit epsilon [K02114]
- C0J29_22440: F0F1 ATP synthase subunit gamma [K02115]
- ctaD (C0J29_07935): cytochrome c oxidase subunit I [K02274; EC 7.1.1.9]
- ctaD (C0J29_09565): cytochrome c oxidase subunit I [K02274; EC 7.1.1.9]
- C0J29_18235: cytochrome C oxidase subunit II [K02275; EC 7.1.1.9]
- C0J29_18200: heme-copper oxidase subunit III [K02276; EC 7.1.1.9]
- C0J29_03170: ferredoxin [K02639]
- C0J29_26365: (2Fe-2S)-binding protein [K02639]
- C0J29_18060: cell division protein FtsI [K03587; EC 3.4.16.4]
- C0J29_03815: NAD(P)/FAD-dependent oxidoreductase [K03885; EC 1.6.5.9]
- C0J29_15505: proton-conducting membrane transporter [K03885; EC 1.6.5.9]
- C0J29_15715: NAD(P)/FAD-dependent oxidoreductase [K03885; EC 1.6.5.9]
- C0J29_24810: FAD-dependent oxidoreductase [K03885; EC 1.6.5.9]
- C0J29_18205: cytochrome C [K03889; EC 7.1.1.8]
- C0J29_18210: menaquinol-cytochrome C reductase [K03890; EC 7.1.1.8]
- C0J29_12975: cytochrome bc complex cytochrome b subunit [K03891; EC 7.1.1.8]
- C0J29_18215: cytochrome b [K03891; EC 7.1.1.8]
- C0J29_21590: cytochrome b [K03891; EC 7.1.1.8]
- C0J29_00170: penicillin-binding protein [K05364]
- C0J29_06685: D-alanyl-D-alanine carboxypeptidase [K07258; EC 3.4.16.4]
- C0J29_10465: D-alanyl-D-alanine carboxypeptidase [K07258; EC 3.4.16.4]
- C0J29_28155: D-alanyl-D-alanine carboxypeptidase [K07259; EC 3.4.16.4, 3.4.21.-]
- C0J29_22655: peptidase M15 [K07260; EC 3.4.17.14]
- C0J29_29540: arabinofuranosyltransferase [K13686; EC 2.4.2.46]
- C0J29_29640: hypothetical protein [K13687; EC 2.4.2.-]
- C0J29_13915: hypothetical protein [K14340; EC 2.4.1.-]
- C0J29_06815: acid phosphatase [K21302; EC 3.1.3.64]
- C0J29_01915: acyl-CoA desaturase [K22769; EC 1.14.19.-]
- C0J29_07350: stearoyl-CoA 9-desaturase [K22769; EC 1.14.19.-]
- C0J29_14925: fatty acid desaturase [K22769; EC 1.14.19.-]
- C0J29_20130: stearoyl-CoA 9-desaturase [K22769; EC 1.14.19.-]
- C0J29_22250: acyl-CoA desaturase [K22769; EC 1.14.19.-]
- C0J29_25310: acyl-CoA desaturase [K22769; EC 1.14.19.-]
- C0J29_01910: hypothetical protein [K22770]
- C0J29_07345: stearoyl-CoA 9-desaturase [K22770]
- C0J29_14930: ferredoxin reductase [K22770]
- C0J29_22255: stearoyl-CoA 9-desaturase [K22770]
- C0J29_25315: stearoyl-CoA 9-desaturase [K22770]
- C0J29_18230: cytochrome C oxidase subunit IV [K27109; EC 7.1.1.9]

[Modules complete in this genome]
- Valine/isoleucine biosynthesis, pyruvate => valine / 2-oxobutanoate => isoleucine (M00019)
- Serine biosynthesis, glycerate-3P => serine (M00020)
- Cysteine biosynthesis, serine => cysteine (M00021)
- GABA (gamma-Aminobutyrate) shunt (M00027)
- C10-C20 isoprenoid biosynthesis, bacteria (M00364)
- C10-C20 isoprenoid biosynthesis, archaea (M00365)
- Histidine biosynthesis, PRPP => histidine (M00026)
- Ornithine biosynthesis, glutamate => ornithine (M00028)
- Methionine degradation (M00035)
- De novo purine biosynthesis, PRPP + glutamine => IMP (M00048)
- Adenine ribonucleotide biosynthesis, IMP => ADP,ATP (M00049)
- Guanine ribonucleotide biosynthesis, IMP => GDP,GTP (M00050)
- Pyrimidine ribonucleotide biosynthesis, UMP => UDP/UTP,CDP/CTP (M00052)
- Deoxyribonucleotide biosynthesis, ADP/GDP/CDP/UDP => dATP/dGTP/dCTP/dUTP (M00053)
- beta-Oxidation, acyl-CoA synthesis (M00086)
- NADH:quinone oxidoreductase, prokaryotes (M00144)
- Succinate dehydrogenase, prokaryotes (M00149)
- Citrate cycle, first carbon oxidation, oxaloacetate => 2-oxoglutarate (M00010)
- Citrate cycle, second carbon oxidation, 2-oxoglutarate => oxaloacetate (M00011)
- Glyoxylate cycle (M00012)
- Glycolysis, core module involving three-carbon compounds (M00002)
- Gluconeogenesis, oxaloacetate => fructose-6P (M00003)
- Pentose phosphate pathway (Pentose phosphate cycle) (M00004)
- PRPP biosynthesis, ribose-5P => PRPP (M00005)
- Pentose phosphate pathway, oxidative phase, glucose-6P => ribulose-5P (M00006)
- Glycolysis (Embden-Meyerhof pathway), glucose => pyruvate (M00001)
- NAD biosynthesis, aspartate => quinolinate => NAD (M00115)
- Pantothenate biosynthesis, valine/L-aspartate => pantothenate (M00119)
- Pentose phosphate pathway, non-oxidative phase, fructose-6P => ribose-5P (M00007)
- Citrate cycle (TCA cycle, Krebs cycle) (M00009)
- Proline biosynthesis, glutamate => proline (M00015)
- Lysine biosynthesis, succinyl-DAP pathway, aspartate => lysine (M00016)
- Methionine biosynthesis, aspartate => homoserine => methionine (M00017)
- Threonine biosynthesis, aspartate => homoserine => threonine (M00018)
- Coenzyme A biosynthesis, pantothenate => CoA (M00120)
- Cobalamin biosynthesis, cobyrinate a,c-diamide => cobalamin (M00122)
- Biotin biosynthesis, pimeloyl-ACP/CoA => biotin (M00123)
- C5 isoprenoid biosynthesis, non-mevalonate pathway (M00096)
- Lycopene biosynthesis, geranylgeranyl-PP => lycopene (M00097)
- Acylglycerol degradation (M00098)
- Propanoyl-CoA metabolism, propanoyl-CoA => succinyl-CoA (M00741)
- Assimilatory sulfate reduction, sulfate => H2S (M00176)
- Trans-cinnamate degradation, trans-cinnamate => acetyl-CoA (M00545)
- Cytochrome bc1 complex respiratory unit (M00151)
- Cytochrome c oxidase, prokaryotes (M00155)
- UDP-Glc biosynthesis, Glc => UDP-Glc (M00549)
- Glycine cleavage system (M00621)
- Galactose degradation, Leloir pathway, galactose => alpha-D-glucose-1P (M00632)
- UDP-Gal biosynthesis, Gal => UDP-Gal (M00554)
- Dissimilatory nitrate reduction, nitrate => ammonia (M00530)
- Isoleucine biosynthesis, threonine => 2-oxobutanoate => isoleucine (M00570)
- F-type ATPase, prokaryotes and chloroplasts (M00157)
- Phosphate acetyltransferase-acetate kinase pathway, acetyl-CoA => acetate (M00579)
- Leucine biosynthesis, 2-oxoisovalerate => 2-oxoisocaproate (M00432)
- Fatty acid biosynthesis, initiation (M00082)
- Fatty acid biosynthesis, elongation (M00083)
- CAM (Crassulacean acid metabolism), dark (M00168)
- Pyruvate oxidation, pyruvate => acetyl-CoA (M00307)
- beta-Oxidation (M00087)
- Phosphatidylethanolamine (PE) biosynthesis, PA => PS => PE (M00093)
- Reductive pentose phosphate cycle (Calvin cycle) (M00165)
- Arginine biosynthesis, ornithine => arginine (M00844)
- Siroheme biosynthesis, glutamyl-tRNA => siroheme (M00846)
- dTDP-L-Rha biosynthesis, Glc-1P => dTDP-L-Rha (M00793)
- Glycogen biosynthesis, glucose-1P => glycogen/starch (M00854)
- Lipoic acid biosynthesis, plants and bacteria, octanoyl-ACP => dihydrolipoyl-E2/H (M00881)
- Pyrimidine deoxyribonucleotide biosynthesis, UDP => dTTP (M00938)
- Proline degradation, proline => glutamate (M00970)
- Proline metabolism (M00972)
- Heme biosynthesis, bacteria, glutamyl-tRNA => coproporphyrin III => heme (M00926)
- UDP-GlcNAc biosynthesis, prokaryotes, Fru-6P => UDP-GlcNAc (M00909)
- Pyridoxal phosphate biosynthesis, R5P + glyceraldehyde-3P + glutamine => pyridoxal-P (M00916)
- UDP-MurNAc biosynthesis, Fru-6P => UDP-MurNAc (M00995)
- GDP-L-Fuc biosynthesis, GDP-Man => GDP-L-Fuc (M01016)
- UDP-GlcA/GalA biosynthesis, UDP-Glc => UDP-GlcA => UDP-GalA (M00999)
- Ergothioneine biosynthesis, bacteria, histidine => ergothioneine (M01062)
- Ornithine-ammonia cycle (M00978)
- Galactofuranan biosynthesis, decaprenyl phosphate + UDP-GlcNAc (+ dTDP-Rha/UDP-Galf) => GL-5 (M00888)
- Mycolic acid biosynthesis, meromycolic acid + alpha-carboxyacyl-CoA + trehalose => TMM => TDM/mAGP/GMM (M00887)
- UDP-Galf biosynthesis, UDP-Glc => UDP-Galf (M01004)
- Meromycolic acid biosynthesis, initiation and elongation FAS II (KasA) (M00885)
- Methylcitrate cycle (M00982)
- GDP-Man biosynthesis, Fru-6P => GDP-Man (M01000)
- Meromycolic acid biosynthesis, initiation and elongation FAS II (KasA and KasB) (M00886)

[Related pathways]
- Glycolysis / Gluconeogenesis; Citrate cycle (TCA cycle); Pentose phosphate pathway; Pentose and glucuronate interconversions; Fructose and mannose metabolism; Galactose metabolism; Ascorbate and aldarate metabolism; Fatty acid biosynthesis; Fatty acid degradation; Steroid biosynthesis; Secondary bile acid biosynthesis; Ubiquinone and other terpenoid-quinone biosynthesis; Oxidative phosphorylation; Arginine biosynthesis; Purine metabolism; Pyrimidine metabolism; Alanine, aspartate and glutamate metabolism; Glycine, serine and threonine metabolism; Monobactam biosynthesis; Cysteine and methionine metabolism; Valine, leucine and isoleucine degradation; Valine, leucine and isoleucine biosynthesis; Lysine biosynthesis; Lysine degradation; Arginine and proline metabolism; Carbapenem biosynthesis; Histidine metabolism; Tyrosine metabolism; Phenylalanine metabolism; Chlorocyclohexane and chlorobenzene degradation; Benzoate degradation; Bisphenol degradation; Fluorobenzoate degradation; Tryptophan metabolism; Phenylalanine, tyrosine and tryptophan biosynthesis; Novobiocin biosynthesis; beta-Alanine metabolism; Taurine and hypotaurine metabolism; Selenocompound metabolism; Cyanoamino acid metabolism; D-Amino acid metabolism; Glutathione metabolism; Starch and sucrose metabolism; Other types of O-glycan biosynthesis; Mannose type O-glycan biosynthesis; Amino sugar and nucleotide sugar metabolism; Streptomycin biosynthesis; Polyketide sugar unit biosynthesis; Acarbose and validamycin biosynthesis; Lipopolysaccharide biosynthesis; O-Antigen nucleotide sugar biosynthesis; O-Antigen repeat unit biosynthesis; Exopolysaccharide biosynthesis; Peptidoglycan biosynthesis; Teichoic acid biosynthesis; Glycerolipid metabolism; Inositol phosphate metabolism; Glycerophospholipid metabolism; Lipoarabinomannan (LAM) biosynthesis; Arabinogalactan biosynthesis - Mycobacterium; alpha-Linolenic acid metabolism; Pyruvate metabolism; Dioxin degradation; Xylene degradation; Toluene degradation; Chloroalkane and chloroalkene degradation; Naphthalene degradation; Aminobenzoate degradation; Glyoxylate and dicarboxylate metabolism; Nitrotoluene degradation; Propanoate metabolism; Styrene degradation; Butanoate metabolism; C5-Branched dibasic acid metabolism; One carbon pool by folate; Methane metabolism; Thiamine metabolism; Riboflavin metabolism; Vitamin B6 metabolism; Nicotinate and nicotinamide metabolism; Pantothenate and CoA biosynthesis; Biotin metabolism; Lipoic acid metabolism; Folate biosynthesis; Atrazine degradation; Porphyrin metabolism; Terpenoid backbone biosynthesis; Limonene degradation; Carotenoid biosynthesis; Pinene, camphor and geraniol degradation; Nitrogen metabolism; Sulfur metabolism; Caprolactam degradation; Degradation of flavonoids; Drug metabolism - other enzymes; Steroid degradation; Biosynthesis of various plant secondary metabolites; Biosynthesis of unsaturated fatty acids; Biosynthesis of siderophore group nonribosomal peptides; Biosynthesis of enediyne antibiotics
